Taurine and hypotaurine metabolism in Bacteroides thetaiotaomicron VPI-5482
Subsystem of iexGF_MM_BT (opencobra/cobratoolbox), a genome-scale metabolic model of Bacteroides thetaiotaomicron VPI-5482. It holds 7 reactions and 6 genes.

1. Cysteamine oxygenase
   MMo2 + MMcysam => 2 MMh + MMhyptaur  (cytosol)

2. 3-Sulfino-L-alanine carboxy-lyase
   MMh + MM3sala => MMco2 + MMhyptaur  (cytosol)
   Genes: 246277.1 or 14415.1 or 14417.1 or 14415.2

3. Hypotaurine oxidase
   MMo2 + 2 MMh + 2 MMhyptaur => 2 MMtaur  (cytosol)

4. taurine transport (sodium symport) (cytosol to peroxisome)
   MMna1 [cytosol] + MMtaur [cytosol] <=> MMtaur [compartment x] + MMna1 [compartment x]
   Genes: 21366.1

5. cysteinesulfinic acid oxidase
   MMo2 + 2 MMh + 2 MM3sala => 2 MMLcyst  (cytosol)

6. 3-Sulfoalanine carboxy-lyase
   MMh + MMLcyst => MMco2 + MMtaur  (cytosol)
   Genes: 246277.1 or 14415.1 or 14417.1 or 14415.2

7. cysteine oxidase
   MMo2 + MMcys-L => 2 MMh + MM3sala  (cytosol)
   Genes: 12583.1

Genes: 246277.1, 14415.1, 14417.1, 14415.2, 12583.1, 21366.1